phosphate acquisition in an organism or community that the file does not name
Subsystem of akk_GCF_018847015.1 (Zhangjyfree/fast-mic-manuscript), a genome-scale metabolic model of an organism or community that the file does not name. It holds 3 reactions and 1 gene.

- H2O + Glycerone-phosphate => Phosphate + Glycerone in the cytosol. Glycerone phosphate phosphohydrolase (alkaline optimum) (EC 3.1.3.1), no gene assigned.
- H2O + Thiamine phosphate => Phosphate + Thiamin in the cytosol. thiamin monophosphate phosphohydrolase (EC 3.1.3.100), encoded by NZ_CP072018_1_1392.
- H2O + 4-Nitrophenyl phosphate => Phosphate + PNP in the cytosol. 4-Nitrophenyl phosphate phosphohydrolase (EC 3.1.3.1), no gene assigned.